# Metabolic pathways - Bacillus anthracis Ames Ancestor (part 5 of 8)
KEGG pathway bar01100
Organism: Bacillus anthracis Ames Ancestor (Prokaryotes > Bacteria > Bacilli > Bacillus)
Projected from a reference pathway through KEGG orthologs, so not all of it need apply to this organism.

Guanine ribonucleotide degradation, GMP => Urate (module M00959, partly present):
1) GMP <=> Guanosine. GMP + H2O <=> Guanosine + Orthophosphate (R01227, EC 3.1.3.5). Catalysed by 5'-nucleotidase: GBAA_4322; 5'-nucleotidase / UDP-sugar diphosphatase: GBAA_3162.
2) Guanosine <=> Guanine. Guanosine + Orthophosphate <=> Guanine + alpha-D-Ribose 1-phosphate (R02147, EC 2.4.2.1). Catalysed by purine-nucleoside phosphorylase: GBAA_4308; purine-nucleoside phosphorylase: deoD; purine-nucleoside/S-methyl-5'-thioadenosine phosphorylase / adenosine deaminase: GBAA_4040.
3) Guanine <=> Xanthine. Reaction R01676. No gene is listed for this step.
4) Xanthine <=> Urate. Reaction R02103 or R02107. No gene is listed for this step.

GDP-Man biosynthesis, Man => GDP-Man (module M01015, partly present):
1) D-Mannose <=> D-Mannose 6-phosphate. Reaction R01326. No gene is listed for this step.
2) D-Mannose 6-phosphate <=> D-Mannose 1-phosphate (R01818, EC 5.4.2.8). Catalysed by mannose-1-phosphate guanylyltransferase / phosphomannomutase: GBAA_4491.
3) D-Mannose 1-phosphate <=> GDP-mannose. GTP + D-Mannose 1-phosphate <=> Diphosphate + GDP-mannose (R00885, EC 2.7.7.13). Catalysed by mannose-1-phosphate guanylyltransferase / phosphomannomutase: GBAA_4491.

Further reactions:
* Propenoyl-CoA <=> Propanoyl-CoA. Propanoyl-CoA + NADP+ <=> Propenoyl-CoA + NADPH + H+ (R00919, EC 1.3.1.-). Catalysed by acrylyl-CoA reductase (NADPH): GBAA_0784.
* (S)-Methylmalonyl-CoA <=> (R)-Methylmalonyl-CoA. (R)-Methylmalonyl-CoA <=> (S)-Methylmalonyl-CoA (R02765, EC 5.1.99.1). Catalysed by methylmalonyl-CoA/ethylmalonyl-CoA epimerase: GBAA_1910.
* Catechol <=> 2-Hydroxymuconate semialdehyde. Catechol + Oxygen <=> 2-Hydroxymuconate semialdehyde (R00816, EC 1.13.11.2). Catalysed by catechol 2,3-dioxygenase: GBAA_3587.
* 2-Hydroxymuconate <=> gamma-Oxalocrotonate (R03966, EC 5.3.2.6). Catalysed by 4-oxalocrotonate tautomerase: GBAA_5626.
* Acetaldehyde <=> Acetyl-CoA. Acetaldehyde + CoA + NAD+ <=> Acetyl-CoA + NADH + H+ (R00228, EC 1.2.1.10). Catalysed by acetaldehyde dehydrogenase / alcohol dehydrogenase: GBAA_4599.
* 4-Methylcatechol <=> 2-Hydroxy-5-methyl-cis,cis-muconic semialdehyde. 4-Methylcatechol + Oxygen <=> 2-Hydroxy-5-methyl-cis,cis-muconic semialdehyde (R05295, EC 1.13.11.2). Catalysed by catechol 2,3-dioxygenase: GBAA_3587.
* 2-Hydroxy-5-methyl-cis,cis-muconate <=> 2-Oxo-5-methyl-cis-muconate (R05389, EC 5.3.2.6). Catalysed by 4-oxalocrotonate tautomerase: GBAA_5626.
* 3-Oxo-OPC8-CoA <=> OPC6-CoA. OPC6-CoA + Acetyl-CoA <=> CoA + 3-Oxo-OPC8-CoA (R07891, EC 2.3.1.16). Catalysed by acetyl-CoA acyltransferase: GBAA_5248.
* 3-Oxo-OPC6-CoA <=> OPC4-CoA. OPC4-CoA + Acetyl-CoA <=> CoA + 3-Oxo-OPC6-CoA (R07895, EC 2.3.1.16). Catalysed by acetyl-CoA acyltransferase: GBAA_5248.
* 3-Oxo-OPC4-CoA <=> (+)-7-Isojasmonic acid CoA. (+)-7-Isojasmonic acid CoA + Acetyl-CoA <=> CoA + 3-Oxo-OPC4-CoA (R07899, EC 2.3.1.16). Catalysed by acetyl-CoA acyltransferase: GBAA_5248.
* Pyruvate <=> Oxaloacetate. ATP + Pyruvate + HCO3- <=> ADP + Orthophosphate + Oxaloacetate (R00344, EC 6.4.1.1). Catalysed by pyruvate carboxylase: pyc (GBAA_4157).
* Acetoacetyl-CoA <=> (R)-3-Hydroxybutanoyl-CoA. (R)-3-Hydroxybutanoyl-CoA + NADP+ <=> Acetoacetyl-CoA + NADPH + H+ (R01977, EC 1.1.1.36). Catalysed by acetoacetyl-CoA reductase: phbB (GBAA_1330).
* (R)-3-Hydroxybutanoyl-CoA <=> Crotonoyl-CoA. (R)-3-Hydroxybutanoyl-CoA <=> Crotonoyl-CoA + H2O (R03027, EC 4.2.1.55). Catalysed by 3-hydroxybutyryl-CoA dehydratase: GBAA_1326, GBAA_1929.
* (2S)-Ethylmalonyl-CoA <=> (2R)-Ethylmalonyl-CoA (R09979, EC 5.1.99.1). Catalysed by methylmalonyl-CoA/ethylmalonyl-CoA epimerase: GBAA_1910.
* 2-Oxoglutarate <=> L-Glutamate. L-Glutamate + NADP+ + H2O <=> 2-Oxoglutarate + Ammonia + NADPH + H+ (R00248, EC 1.4.1.13). Catalysed by glutamate synthase (NADPH) large chain: GBAA_0530.
* D-Erythrose 4-phosphate + Glycerone phosphate <=> Sedoheptulose 1,7-bisphosphate. Sedoheptulose 1,7-bisphosphate <=> Glycerone phosphate + D-Erythrose 4-phosphate (R01829, EC 4.1.2.13). Catalysed by fructose-bisphosphate aldolase, class II: fba1, fba2.
* 5-Aminopentanoate <=> 5-Oxopentanoate. 5-Aminopentanoate + 2-Oxoglutarate <=> 5-Oxopentanoate + L-Glutamate (R02274, EC 2.6.1.48). Catalysed by 4-aminobutyrate aminotransferase / (S)-3-amino-2-methylpropionate transaminase / 5-aminovalerate transaminase: gabT.
* 5-Oxopentanoate <=> Glutarate. 5-Oxopentanoate + NAD+ + H2O <=> Glutarate + NADH + H+ (R02401, EC 1.2.1.20). Catalysed by succinate-semialdehyde dehydrogenase / glutarate-semialdehyde dehydrogenase: gabD.
* L-Lysine <=> D-Lysine (R00460, EC 5.1.1.10). Catalysed by amino-acid racemase: GBAA_2223, GBAA_5005.
* Hydroxypyruvate <=> D-Glycerate. D-Glycerate + NAD+ <=> Hydroxypyruvate + NADH + H+ (R01388, EC 1.1.1.81). Catalysed by glyoxylate/hydroxypyruvate/2-ketogluconate reductase: GBAA_5135.
* D-Glycerate <=> 2-Phospho-D-glycerate. D-Glycerate + ATP <=> 2-Phospho-D-glycerate + ADP (R08572, EC 2.7.1.165). Catalysed by glycerate 2-kinase: GBAA_2210.
* 2-Phosphoglycolate <=> Glycolate. 2-Phosphoglycolate + H2O <=> Glycolate + Orthophosphate (R01334, EC 3.1.3.18). Catalysed by phosphoglycolate phosphatase: GBAA_0324, GBAA_2220, GBAA_2231.
* Glycolate + Oxygen <=> Glyoxylate + Hydrogen peroxide (R00475, EC 1.1.3.15). Catalysed by glycolate dehydrogenase FAD-linked subunit: glcD (GBAA_1309); glycolate dehydrogenase iron-sulfur subunit: GBAA_1308.
* Hydroxypyruvate <=> D-Glycerate. D-Glycerate + NADP+ <=> Hydroxypyruvate + NADPH + H+ (R01392, EC 1.1.1.79, 1.1.1.81). Catalysed by glyoxylate/hydroxypyruvate/2-ketogluconate reductase: GBAA_5135.
* Uridine <=> alpha-D-Ribose 1-phosphate. Uridine + Orthophosphate <=> Uracil + alpha-D-Ribose 1-phosphate (R01876, EC 2.4.2.2). Catalysed by pyrimidine-nucleoside phosphorylase: pyn1 (GBAA_1894), pyn2 (GBAA_4307).
* D-Ribulose 1-phosphate <=> Glycerone phosphate. D-Ribulose 1-phosphate <=> Glycerone phosphate + Glycolaldehyde (R12696, EC 4.1.2.17). Catalysed by L-fuculose-phosphate aldolase: GBAA_0348.
* 2-Methoxy-6-all-trans-polyprenyl-1,4-benzoquinol <=> 5-Methoxy-2-methyl-3-(all-trans-polyprenyl)benzene-1,4-diol. S-Adenosyl-L-methionine + 2-Methoxy-6-all-trans-polyprenyl-1,4-benzoquinol <=> S-Adenosyl-L-homocysteine + 5-Methoxy-2-methyl-3-(all-trans-polyprenyl)benzene-1,4-diol (R09737, EC 2.1.1.201). Catalysed by demethylmenaquinone methyltransferase / 2-methoxy-6-polyprenyl-1,4-benzoquinol methylase: menG.
* UDP-glucose <=> UDP-glucuronate. UDP-glucose + H2O + 2 NAD+ <=> UDP-glucuronate + 2 NADH + 2 H+ (R00286, EC 1.1.1.22). Catalysed by UDPglucose 6-dehydrogenase: ugd (GBAA_5434), GBAA_pXO1_0130.
* N-Succinyl-2-L-amino-6-oxoheptanedioate <=> N-Succinyl-LL-2,6-diaminoheptanedioate. N-Succinyl-LL-2,6-diaminoheptanedioate + 2-Oxoglutarate <=> N-Succinyl-2-L-amino-6-oxoheptanedioate + L-Glutamate (R04475, EC 2.6.1.17). Catalysed by acetylornithine/N-succinyldiaminopimelate aminotransferase: GBAA_3029, argD.
* Cob(II)yrinate a,c diamide <=> Adenosyl cobyrinate a,c diamide. 2 ATP + 2 Cob(II)yrinate a,c diamide + [Reduced NADPH---hemoprotein reductase] <=> 2 Triphosphate + 2 Adenosyl cobyrinate a,c diamide + [Oxidized NADPH---hemoprotein reductase] (R12184, EC 2.5.1.17). Catalysed by cob(I)alamin adenosyltransferase: GBAA_1499.
* 2-Hydroxy-6-ketononatrienedioate <=> 2-Hydroxy-2,4-pentadienoate. 2-Hydroxy-6-ketononatrienedioate + H2O <=> 2-Hydroxy-2,4-pentadienoate + Fumarate (R06789, EC 3.7.1.14). Catalysed by 2-hydroxy-6-oxonona-2,4-dienedioate hydrolase: GBAA_3343.
* (3S)-3-Hydroxyadipyl-CoA <=> 3-Oxoadipyl-CoA. (3S)-3-Hydroxyadipyl-CoA + NAD+ <=> 3-Oxoadipyl-CoA + NADH + H+ (R06941, EC 1.1.1.157). Catalysed by 3-hydroxybutyryl-CoA dehydrogenase: GBAA_5588.
* 3-Oxoadipyl-CoA <=> Succinyl-CoA. Succinyl-CoA + Acetyl-CoA <=> CoA + 3-Oxoadipyl-CoA (R00829, EC 2.3.1.16). Catalysed by acetyl-CoA acyltransferase: GBAA_5248.
* 3,4-Dihydroxy-L-phenylalanine <=> 4,5-seco-Dopa. 3,4-Dihydroxy-L-phenylalanine + Oxygen <=> 4,5-seco-Dopa (R08836, EC 1.13.11.-). Catalysed by 4,5-DOPA dioxygenase extradiol: GBAA_1859.
* L-Galactose <=> L-Galactono-1,4-lactone. L-Galactose + NAD+ <=> L-Galactono-1,4-lactone + NADH + H+ (R07675, EC 1.1.1.122). Catalysed by D-threo-aldose 1-dehydrogenase: GBAA_3463, GBAA_5079.
* Oxaloacetate <=> L-Aspartate. L-Aspartate + 2-Oxoglutarate <=> Oxaloacetate + L-Glutamate (R00355, EC 2.6.1.1). Catalysed by aspartate aminotransferase: aspB (GBAA_1568).
* N-Acetyl-L-citrulline <=> L-Citrulline. N-Acetyl-L-citrulline + H2O <=> Acetate + L-Citrulline (R09107, EC 3.5.1.16). Catalysed by acetylornithine deacetylase: GBAA_2297.
* Anthraniloyl-CoA <=> 2-Methylquinolin-4-ol. Anthraniloyl-CoA + 2 Malonyl-CoA <=> 2-Methylquinolin-4-ol + 3 CO2 + 3 CoA (R12049, EC 2.3.1.-). Catalysed by acyl carrier protein: acpP (GBAA_3988).
* Indoleglycerol phosphate <=> Indole. Indoleglycerol phosphate <=> Indole + D-Glyceraldehyde 3-phosphate (R02340, EC 4.2.1.20). Catalysed by tryptophan synthase alpha chain: trpA; tryptophan synthase beta chain: trpB.
* 2,3,4,5-Tetrahydrodipicolinate <=> LL-2,6-Diaminoheptanedioate. LL-2,6-Diaminoheptanedioate + 2-Oxoglutarate <=> 2,3,4,5-Tetrahydrodipicolinate + L-Glutamate + H2O (R07613, EC 2.6.1.83). Catalysed by LL-diaminopimelate aminotransferase: GBAA_2899.
* Acetate <=> Acetyl-CoA. ATP + Acetate + CoA <=> AMP + Diphosphate + Acetyl-CoA (R00235, EC 6.2.1.1). Catalysed by acetyl-CoA synthetase: GBAA_2553, GBAA_4896, acsA (GBAA_4915).
* 5,10-Methylenetetrahydrofolate <=> 5-Methyltetrahydrofolate. 5-Methyltetrahydrofolate + NAD+ <=> 5,10-Methylenetetrahydrofolate + NADH + H+ (R07168, EC 1.5.1.54). Catalysed by methionine synthase / methylenetetrahydrofolate reductase (NADH): GBAA_4479.
* 2-Oxo-3-hydroxy-4-phosphobutanoate <=> O-Phospho-4-hydroxy-L-threonine. O-Phospho-4-hydroxy-L-threonine + 2-Oxoglutarate <=> 2-Oxo-3-hydroxy-4-phosphobutanoate + L-Glutamate (R05085, EC 2.6.1.52). Catalysed by phosphoserine aminotransferase: serC.
* L-4-Hydroxyphenylglycine + L-Arginine + L-Serine <=> Nocardicin G. 5 ATP + 3 L-4-Hydroxyphenylglycine + L-Arginine + L-Serine + H2O <=> 5 AMP + 5 Diphosphate + Nocardicin G + L-4-Hydroxyphenylglycyl-L-arginine (R10880). Catalysed by MbtH protein: GBAA_2373.
* 2-Dehydro-3-deoxy-D-gluconate <=> 2-Dehydro-3-deoxy-6-phospho-D-gluconate. ATP + 2-Dehydro-3-deoxy-D-gluconate <=> ADP + 2-Dehydro-3-deoxy-6-phospho-D-gluconate (R01541, EC 2.7.1.45). Catalysed by 2-dehydro-3-deoxygluconokinase: GBAA_5097.
* D-Glyceraldehyde 3-phosphate <=> 3-Phospho-D-glycerate. D-Glyceraldehyde 3-phosphate + NADP+ + H2O <=> 3-Phospho-D-glycerate + NADPH + H+ (R01058, EC 1.2.1.9). Catalysed by glyceraldehyde-3-phosphate dehydrogenase (NADP+): gapN (GBAA_0849).
* Thiamin monophosphate <=> Thiamine. Thiamin monophosphate + H2O <=> Thiamine + Orthophosphate (R02135, EC 3.1.3.1, 3.1.3.100). Catalysed by alkaline phosphatase: GBAA_3001, GBAA_4574; ribosome biogenesis GTPase / thiamine phosphate phosphatase: GBAA_2008, GBAA_3999.
* Thiamine <=> Thiamin diphosphate. ATP + Thiamine <=> AMP + Thiamin diphosphate (R00619, EC 2.7.6.2). Catalysed by thiamine pyrophosphokinase: GBAA_3997.
* 2-trans,6-trans-Farnesal <=> Farnesoic acid. 2-trans,6-trans-Farnesal + NAD+ + H2O <=> Farnesoic acid + NADH + H+ (R08146, EC 1.2.1.3). Catalysed by aldehyde dehydrogenase (NAD+): GBAA_1296, GBAA_2831, dhaS.
* L-Threonine <=> 2-Oxobutanoate. L-Threonine <=> 2-Oxobutanoate + Ammonia (R00996, EC 4.3.1.19). Catalysed by threonine dehydratase: ilvA (GBAA_1854), tdcB (GBAA_2469).
* 7,8-Dihydroneopterin 3'-triphosphate <=> 6-Pyruvoyltetrahydropterin. 7,8-Dihydroneopterin 3'-triphosphate <=> 6-Pyruvoyltetrahydropterin + Triphosphate (R04286, EC 4.2.3.12). Catalysed by 6-pyruvoyltetrahydropterin/6-carboxytetrahydropterin synthase: GBAA_1360.
* (2S)-3-Sulfolactaldehyde <=> (S)-3-Sulfolactate. (2S)-3-Sulfolactaldehyde + NADP+ + H2O <=> (S)-3-Sulfolactate + NADPH + H+ (R11678, EC 1.2.1.97). Catalysed by 3-sulfolactaldehyde dehydrogenase: GBAA_2289.
* Ammonia <=> L-Glutamine. ATP + L-Glutamate + Ammonia <=> ADP + Orthophosphate + L-Glutamine (R00253, EC 6.3.1.2). Catalysed by glutamine synthetase: glnA (GBAA_3833).
* (2R)-3-Sulfolactate <=> 3-Sulfopyruvate. (2R)-3-Sulfolactate + NAD+ <=> 3-Sulfopyruvate + NADH + H+ (R07136, EC 1.1.1.37). Catalysed by malate dehydrogenase: mdh.
* L-Arginine <=> L-Ornithine + Urea. L-Arginine + H2O <=> L-Ornithine + Urea (R00551, EC 3.5.3.1). Catalysed by arginase: rocF (GBAA_0154).
* L-Aspartate 4-semialdehyde <=> L-2,4-Diaminobutanoate. L-Glutamate + L-Aspartate 4-semialdehyde <=> 2-Oxoglutarate + L-2,4-Diaminobutanoate (R06977, EC 2.6.1.76). Catalysed by diaminobutyrate-2-oxoglutarate transaminase: GBAA_3312.
* L-Tyrosine <=> 3-(4-Hydroxyphenyl)pyruvate. L-Tyrosine + 2-Oxoglutarate <=> 3-(4-Hydroxyphenyl)pyruvate + L-Glutamate (R00734, EC 2.6.1.1, 2.6.1.9). Catalysed by aspartate aminotransferase: aspB; histidinol-phosphate aminotransferase: hisC1, hisC2.
* 3-(4-Hydroxyphenyl)pyruvate <=> Homogentisate. 3-(4-Hydroxyphenyl)pyruvate + Oxygen <=> Homogentisate + CO2 (R02521, EC 1.13.11.27). Catalysed by 4-hydroxyphenylpyruvate dioxygenase: hppD (GBAA_0240).
* Homogentisate <=> 4-Maleylacetoacetate. Homogentisate + Oxygen <=> 4-Maleylacetoacetate (R02519, EC 1.13.11.5). Catalysed by homogentisate 1,2-dioxygenase: GBAA_0242.
* Propanoyl-CoA <=> Propenoyl-CoA. Electron-transferring flavoprotein + Propanoyl-CoA <=> Reduced electron-transferring flavoprotein + Propenoyl-CoA (R04432, EC 1.3.8.1). Catalysed by butyryl-CoA dehydrogenase: GBAA_5586.
* 3-Oxopropanoate <=> Acetyl-CoA. 3-Oxopropanoate + CoA + NAD+ <=> Acetyl-CoA + CO2 + NADH + H+ (R00705, EC 1.2.1.18, 1.2.1.27). Catalysed by malonate-semialdehyde dehydrogenase (acetylating) / methylmalonate-semialdehyde dehydrogenase: mmsA1 (GBAA_2354), mmsA2 (GBAA_2513).
* 3-Oxopropanoate <=> Acetyl-CoA. 3-Oxopropanoate + CoA + NADP+ <=> Acetyl-CoA + CO2 + NADPH + H+ (R00706, EC 1.2.1.18). Catalysed by malonate-semialdehyde dehydrogenase (acetylating) / methylmalonate-semialdehyde dehydrogenase: mmsA1, mmsA2.
* O-Phospho-L-homoserine <=> L-Threonine. O-Phospho-L-homoserine + H2O <=> L-Threonine + Orthophosphate (R01466, EC 4.2.3.1). Catalysed by threonine synthase: thrC (GBAA_1969).
* Acetoacetate <=> (R)-3-Hydroxybutanoate. (R)-3-Hydroxybutanoate + NAD+ <=> Acetoacetate + NADH + H+ (R01361, EC 1.1.1.30). Catalysed by 3-hydroxybutyrate dehydrogenase: GBAA_4249.
* L-Serine <=> Pyruvate. L-Serine <=> Pyruvate + Ammonia (R00220, EC 4.3.1.17, 4.3.1.19). Catalysed by L-serine dehydratase: sdaAA1 (GBAA_3307), sdaAB1 (GBAA_3308), sdaAA2 (GBAA_4360), sdaAB2 (GBAA_4361); threonine dehydratase: ilvA, tdcB.
* 3-Aminopropanal <=> beta-Alanine. 3-Aminopropanal + NAD+ + H2O <=> beta-Alanine + NADH + H+ (R00904, EC 1.2.1.3). Catalysed by aldehyde dehydrogenase (NAD+): GBAA_1296, GBAA_2831, dhaS.
* 8-Amino-7-(carboxyamino)nonanoate <=> Dethiobiotin. 8-Amino-7-(carboxyamino)nonanoate + ATP <=> Dethiobiotin + ADP + Orthophosphate (R12934, EC 6.3.3.3). Catalysed by dethiobiotin synthetase: bioD.
* Decaprenol phosphate + UDP-N-acetyl-D-glucosamine <=> GlcNAc-pyrophosphoryldecaprenol. UDP-N-acetyl-D-glucosamine + Decaprenol phosphate <=> UMP + GlcNAc-pyrophosphoryldecaprenol (R12075, EC 2.7.8.35). Catalysed by UDP-GlcNAc:undecaprenyl-phosphate/decaprenyl-phosphate GlcNAc-1-phosphate transferase: GBAA_5435.
* S-Adenosyl-L-methionine <=> S-Adenosyl-L-homocysteine. S-Adenosyl-L-methionine + DNA cytosine <=> S-Adenosyl-L-homocysteine + 5-Methylcytosine in DNA (R04858, EC 2.1.1.37). Catalysed by DNA (cytosine-5)-methyltransferase 1: GBAA_3814.
* 1D-myo-Inositol 3-phosphate <=> myo-Inositol. 1D-myo-Inositol 3-phosphate + H2O <=> myo-Inositol + Orthophosphate (R01187, EC 3.1.3.25). Catalysed by myo-inositol-1(or 4)-monophosphatase: GBAA_4168.
* Glycerone <=> Glycerone phosphate. ATP + Glycerone <=> ADP + Glycerone phosphate (R01011, EC 2.7.1.29). Catalysed by triose/dihydroxyacetone kinase / FAD-AMP lyase (cyclizing): GBAA_0963, GBAA_0965.
* UDP-alpha-D-galactose <=> UDP-glucose. UDP-glucose <=> UDP-alpha-D-galactose (R00291, EC 5.1.3.2). Catalysed by UDP-glucose 4-epimerase: GBAA_0507, galE1 (GBAA_5505), galE2 (GBAA_5700).
* 1-Acyl-sn-glycerol 3-phosphate <=> Phosphatidate. Phosphatidate + CoA <=> 1-Acyl-sn-glycerol 3-phosphate + Acyl-CoA (R02241, EC 2.3.1.51). Catalysed by 1-acyl-sn-glycerol-3-phosphate acyltransferase: GBAA_0213, GBAA_2240.
* [Lipoyl-carrier protein E2]-N6-octanoyl-L-lysine <=> Enzyme N6-(dihydrolipoyl)lysine. [Lipoyl-carrier protein E2]-N6-octanoyl-L-lysine + [Fe-S] cluster scaffold protein carrying a [4Fe-4S]2+ cluster + 2 S-Adenosyl-L-methionine + 2 Reduced [2Fe-2S] ferredoxin + 8 H+ <=> Enzyme N6-(dihydrolipoyl)lysine + [Fe-S] cluster scaffold protein + 2 Hydrogen sulfide + 4 Fe2+ + 2 L-Methionine + 2 5'-Deoxyadenosine + 2 Oxidized [2Fe-2S] ferredoxin (R12423, EC 2.8.1.8). Catalysed by lipoyl synthase: lipA.
* 2,5-Dioxopentanoate <=> 2-Oxoglutarate. 2,5-Dioxopentanoate + NADP+ + H2O <=> 2-Oxoglutarate + NADPH + H+ (R00264, EC 1.2.1.3). Catalysed by aldehyde dehydrogenase (NAD+): GBAA_1296, GBAA_2831, dhaS.
* 1,6-Anhydro-N-acetyl-beta-muramate <=> N-Acetylmuramic acid 6-phosphate. ATP + 1,6-Anhydro-N-acetyl-beta-muramate + H2O <=> ADP + N-Acetylmuramic acid 6-phosphate (R12755, EC 2.7.1.170). Catalysed by anhydro-N-acetylmuramic acid kinase: GBAA_2465.
* dTDP-4-amino-4,6-dideoxy-D-glucose <=> dTDP-4-acetamido-4,6-dideoxy-D-glucose. Acetyl-CoA + dTDP-4-amino-4,6-dideoxy-D-glucose <=> CoA + dTDP-4-acetamido-4,6-dideoxy-D-glucose (R10174, EC 2.3.1.209). Catalysed by dTDP-4-amino-4,6-dideoxy-D-glucose acyltransferase: GBAA_3580.
* Chorismate <=> Prephenate (R01715, EC 5.4.99.5). Catalysed by 3-deoxy-7-phosphoheptulonate synthase / chorismate mutase: GBAA_2958.
* Prephenate <=> Phenylpyruvate. Prephenate <=> Phenylpyruvate + H2O + CO2 (R01373, EC 4.2.1.51). Catalysed by prephenate dehydratase: pheA (GBAA_4666).
* Phenylpyruvate <=> L-Phenylalanine. L-Phenylalanine + 2-Oxoglutarate <=> Phenylpyruvate + L-Glutamate (R00694, EC 2.6.1.1, 2.6.1.9). Catalysed by aspartate aminotransferase: aspB; histidinol-phosphate aminotransferase: hisC1, hisC2.
* Prephenate <=> 3-(4-Hydroxyphenyl)pyruvate. Prephenate + NAD+ <=> 3-(4-Hydroxyphenyl)pyruvate + CO2 + NADH + H+ (R01728, EC 1.3.1.12). Catalysed by prephenate dehydrogenase: tyrA (GBAA_2954).
* alpha-D-Glucose 6-phosphate <=> D-Glucose 1-phosphate. D-Glucose 1-phosphate <=> alpha-D-Glucose 6-phosphate (R00959, EC 5.4.2.2). Catalysed by phosphoglucomutase: GBAA_5153.
* Fe-coproporphyrin III <=> Heme. Fe-coproporphyrin III + 2 S-Adenosyl-L-methionine <=> Heme + 2 CO2 + 2 5'-Deoxyadenosine + 2 L-Methionine (R12002, EC 1.3.98.6). Catalysed by AdoMet-dependent heme synthase: GBAA_1875.
* L-Ornithine <=> D-Ornithine (R00672, EC 5.1.1.10). Catalysed by amino-acid racemase: GBAA_2223, GBAA_5005.
* L-Arogenate <=> L-Phenylalanine. L-Arogenate <=> L-Phenylalanine + H2O + CO2 (R00691, EC 4.2.1.51). Catalysed by prephenate dehydratase: pheA.
* L-Glutamate 5-semialdehyde <=> L-Glutamate. L-Glutamate 5-semialdehyde + NADP+ + H2O <=> L-Glutamate + NADPH + H+ (R13148, EC 1.2.1.88). Catalysed by 1-pyrroline-5-carboxylate dehydrogenase: GBAA_0309.
* Nitrate <=> Nitrite. Nitrate + Hydroquinone <=> Nitrite + Quinone + H2O (R09497, EC 1.7.5.1). Catalysed by nitrate reductase / nitrite oxidoreductase, alpha subunit: narG; nitrate reductase / nitrite oxidoreductase, beta subunit: narH; nitrate reductase gamma subunit: narI.
* Hexadecanoic acid <=> Palmitoyl-CoA. ATP + Hexadecanoic acid + CoA <=> AMP + Palmitoyl-CoA + Diphosphate (R01280, EC 6.2.1.3). Catalysed by long-chain-fatty-acid---CoA ligase: GBAA_1091, fadD (GBAA_4763).
* Ubiquinone + NADH + H+ => Ubiquinol + NAD+. Ubiquinone + NADH + H+ + 4 H+ <=> Ubiquinol + NAD+ + 4 H+ (R11945, EC 7.1.1.2). Catalysed by NADH-quinone oxidoreductase subunit A: nuoA (GBAA_5542); NADH-quinone oxidoreductase subunit B: nuoB (GBAA_5541); NADH-quinone oxidoreductase subunit C: GBAA_5540; NADH-quinone oxidoreductase subunit D: nuoD (GBAA_5539); NADH-quinone oxidoreductase subunit H: nuoH (GBAA_5538); NADH-quinone oxidoreductase subunit I: nuoI (GBAA_5537); NADH-quinone oxidoreductase subunit J: nuoJ (GBAA_5536); NADH-quinone oxidoreductase subunit K: nuoK (GBAA_5535); NADH-quinone oxidoreductase subunit L: nuoL (GBAA_5534); NADH-quinone oxidoreductase subunit M: nuoM (GBAA_5533); NADH-quinone oxidoreductase subunit N: nuoN (GBAA_5532).
* D-Ribose 5-phosphate <=> 5-Phospho-alpha-D-ribose 1-diphosphate. ATP + D-Ribose 5-phosphate <=> AMP + 5-Phospho-alpha-D-ribose 1-diphosphate (R01049, EC 2.7.6.1). Catalysed by ribose-phosphate pyrophosphokinase: prsA (GBAA_0049).
* D-Ribose 5-phosphate + D-Glyceraldehyde 3-phosphate + L-Glutamine <=> Pyridoxal phosphate. D-Ribose 5-phosphate + D-Glyceraldehyde 3-phosphate + L-Glutamine <=> Pyridoxal phosphate + L-Glutamate + 3 H2O + Orthophosphate (R10089, EC 4.3.3.6). Catalysed by pyridoxal 5'-phosphate synthase pdxS subunit: GBAA_0010; pyridoxal 5'-phosphate synthase pdxT subunit: GBAA_0011.
* 2-Oxoadipate <=> Glutaryl-CoA. 2-Oxoadipate + CoA + NAD+ <=> Glutaryl-CoA + CO2 + NADH + H+ (R01933, EC 1.2.1.-). Catalysed by dihydrolipoyl dehydrogenase: acoL, pdhD, bfmbC; 2-oxoglutarate dehydrogenase E2 component (dihydrolipoamide succinyltransferase): odhB.
* Malonyl-[acyl-carrier protein] + Hexadecanoyl-[acp] <=> 3-Oxostearoyl-[acp]. Hexadecanoyl-[acp] + Malonyl-[acyl-carrier protein] <=> 3-Oxostearoyl-[acp] + Acyl-carrier protein + CO2 (R07762, EC 2.3.1.179). Catalysed by 3-oxoacyl-[acyl-carrier-protein] synthase II: fabF.
* 3-Oxostearoyl-[acp] <=> (3R)-3-Hydroxyoctadecanoyl-[acyl-carrier protein]. 3-Oxostearoyl-[acp] + NADPH + H+ <=> (3R)-3-Hydroxyoctadecanoyl-[acyl-carrier protein] + NADP+ (R07763, EC 1.1.1.100). Catalysed by 3-oxoacyl-[acyl-carrier protein] reductase: GBAA_1847, GBAA_3204, GBAA_3385, GBAA_3440, GBAA_3610, GBAA_3921, fabG, GBAA_4874.
* (3R)-3-Hydroxyoctadecanoyl-[acyl-carrier protein] <=> (2E)-Octadecenoyl-[acp]. (3R)-3-Hydroxyoctadecanoyl-[acyl-carrier protein] <=> (2E)-Octadecenoyl-[acp] + H2O (R07764, EC 2.3.1.-, 4.2.1.-). Catalysed by 3-hydroxyacyl-[acyl-carrier-protein] dehydratase: GBAA_2900, fabZ.
* (2E)-Octadecenoyl-[acp] <=> Octadecanoyl-[acyl-carrier protein]. (2E)-Octadecenoyl-[acp] + NADH + H+ <=> Octadecanoyl-[acyl-carrier protein] + NAD+ (R07765, EC 1.3.1.9). Catalysed by enoyl-[acyl-carrier protein] reductase I: fabI.
* Octanoic acid <=> [Lipoyl-carrier protein E2]-N6-octanoyl-L-lysine. ATP + Octanoic acid + Lipoyl-carrier protein E2 <=> [Lipoyl-carrier protein E2]-N6-octanoyl-L-lysine + AMP + Diphosphate (R12429, EC 6.3.1.20). Catalysed by lipoate---protein ligase: GBAA_1089.
* Retinol <=> Retinal. Retinol + NAD+ <=> Retinal + NADH + H+ (R02124, EC 1.1.1.1). Catalysed by alcohol dehydrogenase: GBAA_2222, GBAA_2588, GBAA_3566; S-(hydroxymethyl)glutathione dehydrogenase / alcohol dehydrogenase: GBAA_3131; alcohol dehydrogenase, propanol-preferring: GBAA_2267.
* CoA <=> Acyl-carrier protein. CoA + Apo-[acyl-carrier protein] <=> Adenosine 3',5'-bisphosphate + Acyl-carrier protein (R01625, EC 2.7.8.7, 2.7.8.-). Catalysed by holo-[acyl-carrier protein] synthase: acpS (GBAA_0250); 4'-phosphopantetheinyl transferase: GBAA_2375.
* Butanoyl-CoA <=> Acetoacetyl-CoA. Butanoyl-CoA + Acetoacetate <=> Butanoic acid + Acetoacetyl-CoA (R01365, EC 2.8.3.9). Catalysed by acetate CoA/acetoacetate CoA-transferase alpha subunit: atoD (GBAA_2295); acetate CoA/acetoacetate CoA-transferase beta subunit: GBAA_2296.
* Acetoacetyl-CoA <=> Acetoacetate. Acetoacetyl-CoA + Acetate <=> Acetoacetate + Acetyl-CoA (R01359, EC 2.8.3.8). Catalysed by acetate CoA/acetoacetate CoA-transferase alpha subunit: atoD; acetate CoA/acetoacetate CoA-transferase beta subunit: GBAA_2296.
* Acetoacetyl-CoA <=> (S)-3-Hydroxybutanoyl-CoA. (S)-3-Hydroxybutanoyl-CoA + NADP+ <=> Acetoacetyl-CoA + NADPH + H+ (R01976, EC 1.1.1.157). Catalysed by 3-hydroxybutyryl-CoA dehydrogenase: GBAA_5588.
* (R)-3-Hydroxybutanoyl-CoA <=> Poly-beta-hydroxybutyrate. n (R)-3-Hydroxybutanoyl-CoA <=> Poly-beta-hydroxybutyrate + n CoA (R04254, EC 2.3.1.304). Catalysed by poly[(R)-3-hydroxyalkanoate] polymerase subunit PhaC: phaC (GBAA_1331).
* 3-Oxopropanoate <=> beta-Alanine. beta-Alanine + 2-Oxoglutarate <=> 3-Oxopropanoate + L-Glutamate (R00908, EC 2.6.1.19). Catalysed by 4-aminobutyrate aminotransferase / (S)-3-amino-2-methylpropionate transaminase / 5-aminovalerate transaminase: gabT.
* Propanoyl-CoA <=> Propanoyl phosphate. Propanoyl-CoA + Orthophosphate <=> Propanoyl phosphate + CoA (R00921, EC 2.3.1.8). Catalysed by phosphate acetyltransferase: pta.
* Propanoyl-CoA <=> 2-Methylacetoacetyl-CoA. Propanoyl-CoA + Acetyl-CoA <=> CoA + 2-Methylacetoacetyl-CoA (R00927, EC 2.3.1.16). Catalysed by acetyl-CoA acyltransferase: GBAA_5248.
* Propanoyl-CoA <=> Enzyme N6-(S-propyldihydrolipoyl)lysine. Propanoyl-CoA + Enzyme N6-(dihydrolipoyl)lysine <=> CoA + Enzyme N6-(S-propyldihydrolipoyl)lysine (R10998, EC 2.3.1.168). Catalysed by 2-oxoisovalerate dehydrogenase E2 component (dihydrolipoyl transacylase): bfmbB.
* Fumarate <=> L-Aspartate. L-Aspartate <=> Fumarate + Ammonia (R00490, EC 4.3.1.1). Catalysed by aspartate ammonia-lyase: aspA1 (GBAA_0609), aspA2 (GBAA_1800), aspA3 (GBAA_3136).
* L-Glutamate <=> L-Glutamine. L-Glutamine + H2O <=> L-Glutamate + Ammonia (R00256, EC 3.5.1.2, 6.3.5.5). Catalysed by glutaminase: glsA1 (GBAA_0499), glsA2 (GBAA_3155); carbamoyl-phosphate synthase large subunit: carB; carbamoyl-phosphate synthase small subunit: GBAA_4026; phosphoribosylformylglycinamidine synthase subunit PurQ / glutaminase: purQ.
* 2-Oxoglutaramate <=> 2-Oxoglutarate. 2-Oxoglutaramate + H2O <=> 2-Oxoglutarate + Ammonia (R00269, EC 3.5.1.3). Catalysed by omega-amidase: GBAA_4253.
* L-Glutamate <=> D-Glutamate (R00260, EC 5.1.1.3). Catalysed by glutamate racemase: racE1 (GBAA_0847), racE2 (GBAA_4717).
* 2-Oxoglutarate <=> L-Glutamate. 2 L-Glutamate + NADP+ <=> L-Glutamine + 2-Oxoglutarate + NADPH + H+ (R00114, EC 1.4.1.13). Catalysed by glutamate synthase (NADPH) large chain: GBAA_0530.
* L-Glutamate <=> (S)-1-Pyrroline-5-carboxylate. (S)-1-Pyrroline-5-carboxylate + NAD+ + 2 H2O <=> L-Glutamate + NADH + H+ (R00707, EC 1.2.1.88). Catalysed by 1-pyrroline-5-carboxylate dehydrogenase: GBAA_0309.
* 2-Oxoglutarate <=> L-Glutamate. L-Glutamate + NAD+ + H2O <=> 2-Oxoglutarate + Ammonia + NADH + H+ (R00243, EC 1.4.1.2). Catalysed by glutamate dehydrogenase: gudB (GBAA_1511).
* Glyoxylate <=> Glycolate. Glycolate + NADP+ <=> Glyoxylate + NADPH + H+ (R00465, EC 1.1.1.79). Catalysed by glyoxylate/hydroxypyruvate/2-ketogluconate reductase: GBAA_5135.
* (4R)-4-Hydroxy-2-oxoglutarate <=> L-erythro-4-Hydroxyglutamate. L-erythro-4-Hydroxyglutamate + 2-Oxoglutarate <=> (4R)-4-Hydroxy-2-oxoglutarate + L-Glutamate (R05052, EC 2.6.1.1). Catalysed by aspartate aminotransferase: aspB.
* L-erythro-4-Hydroxyglutamate <=> L-1-Pyrroline-3-hydroxy-5-carboxylate. L-1-Pyrroline-3-hydroxy-5-carboxylate + NAD+ + 2 H2O <=> L-erythro-4-Hydroxyglutamate + NADH + H+ (R04444, EC 1.2.1.88). Catalysed by 1-pyrroline-5-carboxylate dehydrogenase: GBAA_0309.
* L-erythro-4-Hydroxyglutamate <=> L-1-Pyrroline-3-hydroxy-5-carboxylate. L-1-Pyrroline-3-hydroxy-5-carboxylate + NADP+ + 2 H2O <=> L-erythro-4-Hydroxyglutamate + NADPH + H+ (R04445, EC 1.2.1.88). Catalysed by 1-pyrroline-5-carboxylate dehydrogenase: GBAA_0309.
* L-erythro-4-Hydroxyglutamate <=> L-4-Hydroxyglutamate semialdehyde. L-erythro-4-Hydroxyglutamate + NADH + H+ <=> L-4-Hydroxyglutamate semialdehyde + NAD+ + H2O (R05051, EC 1.2.1.88). Catalysed by 1-pyrroline-5-carboxylate dehydrogenase: GBAA_0309.
* (4R)-4-Hydroxy-2-oxoglutarate <=> L-erythro-4-Hydroxyglutamate. D-Aspartate + (4R)-4-Hydroxy-2-oxoglutarate <=> Oxaloacetate + L-erythro-4-Hydroxyglutamate (R05053, EC 2.6.1.21). Catalysed by D-alanine transaminase: dat1 (GBAA_2256), dat2 (GBAA_5472).
* Glyoxylate <=> Glycolate. Glycolate + Acceptor <=> Glyoxylate + Reduced acceptor (R00476, EC 1.1.99.14). Catalysed by glycolate dehydrogenase FAD-linked subunit: glcD; glycolate dehydrogenase iron-sulfur subunit: GBAA_1308.
* Pyridoxine <=> Pyridoxine phosphate. ATP + Pyridoxine <=> ADP + Pyridoxine phosphate (R01909, EC 2.7.1.35). Catalysed by pyridoxine kinase: thiD2 (GBAA_5663).
* Glycine <=> L-2-Amino-3-oxobutanoic acid. Acetyl-CoA + Glycine <=> CoA + L-2-Amino-3-oxobutanoic acid (R00371, EC 2.3.1.29). Catalysed by glycine C-acetyltransferase: GBAA_0620.
